Citric Acid Cycle in an organism or community that the file does not name
Subsystem of workspaceTestingODEs (franciscozorrilla/Chalmers-iGEM2018), a genome-scale metabolic model of an organism or community that the file does not name. It holds 4 reactions.

1. citrate synthase
   Acetyl-CoA + H2O + Oxaloacetate -> Citrate + CoA  (c_ere)

2. Isocitrate:NADP+ oxidoreductase (decarboxylating), EC 1.1.1.42
   NADP+ + Isocitrate -> 2-Oxoglutarate + CO2 + NADPH  (c_ere)

3. succinate dehydrogenase, EC 1.3.5.1
   FAD + Succinate <-> FADH2 + Fumarate  (c_ere)

4. phosphoenolpyruvate carboxykinase, EC 4.1.1.49
   ATP + Oxaloacetate -> ADP + CO2 + Phosphoenolpyruvate  (c_ere) Closed in the default model.